Cyanoamino acid metabolism in Lactobacillus reuteri (strain DSM 20016)
Subsystem of Path2Models BMID000000141429, a genome-scale metabolic model of Lactobacillus reuteri (strain DSM 20016). It holds 3 reactions and 8 genes.
The model assigns no subsystems; reactions are grouped by the KEGG pathway of their KEGG reaction, so a group may be only a fragment of its pathway. Arrows are two-way because the pipeline did not curate directions.

1. 5,10-Methylenetetrahydrofolate:glycine hydroxymethyltransferase (MNXR2619_i), EC 2.1.2.1
   (6R)-5,10-methylenetetrahydrofolate + H2O + glycine ⇌ L-serine + (6S)-5,6,7,8-tetrahydrofolate  (intracellular)
   Genes: Lreu_0455 or MetaCyc_GC7Y_473_MONOMER
   KEGG R00945

2. L-aspartate:ammonia ligase (AMP-forming) (MNXR844_i), EC 6.3.1.1, 6.3.5.4
   H(+) + diphosphate(3-) + AMP + L-asparagine zwitterion ⇌ NH4(+) + ATP + L-aspartate(1-)  (intracellular)
   Genes: Lreu_1885 or Lreu_1900 or Lreu_1938 or MetaCyc_GC7Y_2021_MONOMER or MetaCyc_GC7Y_1968_MONOMER
   KEGG R00483

3. L-Asparagine amidohydrolase (MNXR842_i), EC 3.5.1.1, 3.5.1.38, 3.5.5.4
   NH4(+) + L-aspartate(1-) ⇌ L-asparagine zwitterion + H2O  (intracellular)
   Genes: Lreu_1900 or Lreu_1885 or Lreu_1938 or MetaCyc_GC7Y_1983_MONOMER
   KEGG R00485

Genes: Lreu_1885, Lreu_1900, Lreu_1938, MetaCyc_GC7Y_2021_MONOMER, MetaCyc_GC7Y_1968_MONOMER, MetaCyc_GC7Y_1983_MONOMER, Lreu_0455, MetaCyc_GC7Y_473_MONOMER